Fatty Acid Degradation in Streptomyces venezuelae
Subsystem of 54571.0 (lanl/friendlyNets), a genome-scale metabolic model of Streptomyces venezuelae. It holds 12 reactions and 55 genes.
The model file names no subsystems; reactions are grouped by the subsystem or pathway that their identifiers have in BiGG, VMH, KEGG or MetaCyc, so a group may be only a fragment of its pathway.

1. Octanoyl-CoA:oxygen 2-oxidoreductase (rxn02679_c0), EC 1.3.3.6, 1.3.99.-, 1.3.99.13
   Octanoyl-CoA + FAD + H+ <=> (2E)-Octenoyl-CoA + FADH2  (cytosol)
   Genes: WP_015032227.1 or WP_015037148.1 or WP_015037140.1 or WP_071891322.1 or WP_015038160.1 or WP_015035430.1 or WP_015031523.1 or WP_015032498.1 or WP_015036986.1 or WP_015031726.1 or WP_051025968.1 or WP_071891267.1 or WP_041663198.1 or WP_015034819.1 or WP_015037592.1 or WP_015033764.1 or WP_015034770.1 or WP_015031766.1 or WP_015038161.1 or WP_015034310.1 or WP_015036527.1 or WP_015038406.1 or WP_015031380.1 or WP_015032510.1 or WP_015037103.1 or WP_015037484.1

2. (S)-3-Hydroxybutanoyl-CoA:NAD+ oxidoreductase (rxn01451_c0), EC 1.1.1.211, 1.1.1.35
   NAD + (S)-3-Hydroxybutyryl-CoA <=> NADH + H+ + Acetoacetyl-CoA  (cytosol)
   Genes: WP_015037594.1 or WP_015037490.1 or WP_015036748.1 or WP_015036220.1 or WP_041662161.1 or WP_015037005.1 or WP_015036981.1 or WP_015035977.1 or WP_041663127.1 or WP_015031689.1 or WP_015037005.1 or WP_015031238.1 or WP_041662755.1 or WP_015031486.1 or WP_041662216.1 or WP_041662885.1 or WP_015036757.1 or WP_106433808.1

3. Acetyl-CoA:acetyl-CoA C-acetyltransferase (rxn00178_c0), EC 2.3.1.9
   2 Acetyl-CoA <=> CoA + Acetoacetyl-CoA  (cytosol)
   Genes: WP_015034311.1 or WP_015034300.1 or WP_015036234.1 or WP_015038063.1 or WP_015032869.1 or WP_015032097.1 or WP_015037593.1 or WP_015033213.1 or WP_041663019.1 or WP_015034035.1 or WP_015033251.1 or WP_015038063.1 or WP_015032869.1 or WP_015032097.1 or WP_015037593.1 or WP_015036234.1 or WP_015034035.1

4. Lauroyl-CoA:(acceptor) 2,3-oxidoreductase (rxn02720_c0), EC 1.3.3.6, 1.3.99.-, 1.3.99.13
   FAD + H+ + Lauroyl-CoA <=> (2E)-Dodecenoyl-CoA + FADH2  (cytosol)
   Genes: WP_015032227.1 or WP_015037148.1 or WP_015037140.1 or WP_071891322.1 or WP_015038160.1 or WP_015035430.1 or WP_015031523.1 or WP_015032498.1 or WP_015036986.1 or WP_015031726.1 or WP_051025968.1 or WP_071891267.1 or WP_041663198.1 or WP_015034819.1 or WP_015037592.1 or WP_015033764.1 or WP_015034770.1 or WP_015031766.1 or WP_015038161.1 or WP_015034310.1 or WP_015036527.1 or WP_015038406.1 or WP_015031380.1 or WP_015032510.1 or WP_015037103.1 or WP_015037484.1

5. Decanoyl-CoA:(acceptor) 2,3-oxidoreductase (rxn03253_c0), EC 1.3.3.6, 1.3.99.-, 1.3.99.13
   Decanoyl-CoA + FAD + H+ <=> FADH2 + (2E)-Decenoyl-CoA  (cytosol)
   Genes: WP_015032227.1 or WP_015037148.1 or WP_015037140.1 or WP_071891322.1 or WP_015038160.1 or WP_015035430.1 or WP_015031523.1 or WP_015032498.1 or WP_015036986.1 or WP_015031726.1 or WP_051025968.1 or WP_071891267.1 or WP_041663198.1 or WP_015034819.1 or WP_015037592.1 or WP_015033764.1 or WP_015034770.1 or WP_015031766.1 or WP_015038161.1 or WP_015034310.1 or WP_015036527.1 or WP_015038406.1 or WP_015031380.1 or WP_015032510.1 or WP_015037103.1 or WP_015037484.1

6. Glutaryl-CoA:(acceptor) 2,3-oxidoreductase (decarboxylating) (rxn01802_c0), EC 1.3.99.7
   Glutaryl-CoA + FAD + H+ => Crotonyl-CoA + CO2 + FADH2  (cytosol)
   Genes: WP_015031544.1 or WP_015032498.1 or WP_015036986.1 or WP_015031726.1 or WP_051025968.1 or WP_071891267.1 or WP_041663198.1 or WP_015034819.1 or WP_015037592.1 or WP_015033764.1 or WP_015034770.1 or WP_015031766.1 or WP_015038161.1 or WP_015034310.1 or WP_015036527.1 or WP_015038406.1 or WP_015031380.1 or WP_015032510.1 or WP_015037103.1 or WP_015037484.1

7. Butanoyl-CoA:oxygen 2-oxidoreductase (rxn00872_c0), EC 1.3.3.6, 1.3.8.1, 1.3.99.-
   Crotonyl-CoA + FADH2 => Butyryl-CoA + FAD + H+  (cytosol)
   Genes: WP_015032227.1 or WP_015037148.1 or WP_015037140.1 or WP_071891322.1 or WP_015032498.1 or WP_015036986.1 or WP_015031726.1 or WP_051025968.1 or WP_071891267.1 or WP_041663198.1 or WP_015034819.1 or WP_015037592.1 or WP_015033764.1 or WP_015034770.1 or WP_015031766.1 or WP_015038161.1 or WP_015034310.1 or WP_015036527.1 or WP_015038406.1 or WP_015031380.1 or WP_015032510.1 or WP_015037103.1 or WP_015037484.1

8. (S)-3-Hydroxybutanoyl-CoA hydro-lyase (rxn02167_c0), EC 4.2.1.-, 4.2.1.17, 4.2.1.55
   (S)-3-Hydroxybutyryl-CoA <=> H2O + Crotonyl-CoA  (cytosol)
   Genes: WP_015036981.1 or WP_015035977.1 or WP_041663127.1 or WP_015031689.1 or WP_015037005.1 or WP_015031238.1 or WP_041662755.1 or WP_015031486.1 or WP_041662216.1 or WP_041662885.1 or WP_015036757.1 or WP_106433808.1

9. Tetradecanoyl-CoA:(acceptor) 2,3-oxidoreductase (rxn02803_c0), EC 1.3.3.6, 1.3.99.-, 1.3.99.13
   FAD + H+ + Myristoyl-CoA <=> (2E)-Tetradecenoyl-CoA + FADH2  (cytosol)
   Genes: WP_015038160.1 or WP_015035430.1 or WP_015031523.1 or WP_015032498.1 or WP_015036986.1 or WP_015031726.1 or WP_051025968.1 or WP_071891267.1 or WP_041663198.1 or WP_015034819.1 or WP_015037592.1 or WP_015033764.1 or WP_015034770.1 or WP_015031766.1 or WP_015038161.1 or WP_015034310.1 or WP_015036527.1 or WP_015038406.1 or WP_015031380.1 or WP_015032510.1 or WP_015037103.1 or WP_015037484.1

10. (S)-3-Hydroxybutanoyl-CoA 3-epimerase (rxn02345_c0), EC 5.1.2.3
   (S)-3-Hydroxybutyryl-CoA <=> (R)-3-Hydroxybutanoyl-CoA  (cytosol)
   Genes: WP_015037594.1 or WP_015037005.1

11. Palmitoyl-CoA:oxygen 2-oxidoreductase (rxn00946_c0), EC 1.3.3.6, 1.3.8.9, 1.3.99.-
   FAD + H+ + Palmitoyl-CoA <=> FADH2 + (2E)-Hexadecenoyl-CoA  (cytosol)
   Genes: WP_015032227.1 or WP_015037148.1 or WP_015037140.1 or WP_071891322.1 or WP_015038160.1 or WP_015035430.1 or WP_015031523.1 or WP_015032498.1 or WP_015036986.1 or WP_015031726.1 or WP_051025968.1 or WP_071891267.1 or WP_041663198.1 or WP_015034819.1 or WP_015037592.1 or WP_015033764.1 or WP_015034770.1 or WP_015031766.1 or WP_015038161.1 or WP_015034310.1 or WP_015036527.1 or WP_015038406.1 or WP_015031380.1 or WP_015032510.1 or WP_015037103.1 or WP_015037484.1

12. Hexanoyl-CoA:(acceptor) 2,3-oxidoreductase (rxn03251_c0), EC 1.3.3.6, 1.3.8.1, 1.3.99.-
   FAD + H+ + Hexanoyl-CoA <=> (2E)-Hexenoyl-CoA + FADH2  (cytosol)
   Genes: WP_015032227.1 or WP_015037148.1 or WP_015037140.1 or WP_071891322.1 or WP_015038160.1 or WP_015035430.1 or WP_015031523.1 or WP_015032498.1 or WP_015036986.1 or WP_015031726.1 or WP_051025968.1 or WP_071891267.1 or WP_041663198.1 or WP_015034819.1 or WP_015037592.1 or WP_015033764.1 or WP_015034770.1 or WP_015031766.1 or WP_015038161.1 or WP_015034310.1 or WP_015036527.1 or WP_015038406.1 or WP_015031380.1 or WP_015032510.1 or WP_015037103.1 or WP_015037484.1

Genes: WP_015032227.1, WP_015037148.1, WP_015037140.1, WP_071891322.1, WP_015038160.1, WP_015035430.1, WP_015031523.1, WP_015032498.1, WP_015036986.1, WP_015031726.1, WP_051025968.1, WP_071891267.1, WP_041663198.1, WP_015034819.1, WP_015037592.1, WP_015033764.1, WP_015034770.1, WP_015031766.1, WP_015038161.1, WP_015034310.1, WP_015036527.1, WP_015038406.1, WP_015031380.1, WP_015032510.1, WP_015037103.1, WP_015037484.1, WP_015037594.1, WP_015037490.1, WP_015036748.1, WP_015036220.1, WP_041662161.1, WP_015037005.1, WP_015036981.1, WP_015035977.1, WP_041663127.1, WP_015031689.1, WP_015031238.1, WP_041662755.1, WP_015031486.1, WP_041662216.1, WP_041662885.1, WP_015036757.1, WP_106433808.1, WP_015034311.1, WP_015034300.1, WP_015036234.1, WP_015038063.1, WP_015032869.1, WP_015032097.1, WP_015037593.1, WP_015033213.1, WP_041663019.1, WP_015034035.1, WP_015033251.1, WP_015031544.1